One subsystem of AGORA2 Escherichia coli KTE157, a genome-scale metabolic model of Escherichia coli KTE157, version 2.01: 4 reactions and 4 genes.

- H2O + NAD+ + Ammonium ⇌ 2 H+ + Hydroxylamine + NADH in the cytosol. NADH:hydroxylamine oxidoreductase, encoded by WP_000458842.1 or WKC_RS19675.
- NADH + 2 Nitric oxide + 2 O2 → H+ + NAD+ + 2 Nitrate in the cytosol. nitric oxide dioxygenase (EC 1.14.12.17), encoded by 1169394.3.2596_88.peg. MetaNetX MNXR3849.
- NADPH + 2 Nitric oxide + 2 O2 → H+ + NADP+ + 2 Nitrate in the cytosol. nitric oxide dioxygenase (EC 1.14.12.17), encoded by 1169394.3.2596_88.peg. MetaNetX MNXR3850.
- H2O + 2 H+ + (-)-Ureidoglycolate → CO2 + glyoxylate + 2 Ammonium in the cytosol. Ureidoglycolate hydrolase (EC 3.5.3.19), encoded by WKC_RS21510. MetaNetX MNXR84388.

Genes: WP_000458842.1, WKC_RS19675, 1169394.3.2596_88.peg, WKC_RS21510

Subsystem: Nitrogen metabolism